One subsystem of AGORA 1.03 Bifidobacterium stercoris DSM 24849, a genome-scale metabolic model of Bifidobacterium stercoris DSM 24849: 13 reactions and 10 genes.

1. NAD Kinase, EC 2.7.1.23
   ATP + NAD+ → ADP + H+ + NADP+  (cytosol)
   Genes: g.239977.CDS.408

2. NAD kinase (dTTP), EC 2.7.1.23
   dTTP + NAD+ → dTDP + H+ + NADP+  (cytosol)
   Genes: g.239977.CDS.408

3. nicotinamide-nucleotide adenylyltransferase, EC 2.7.7.1, 2.7.7.18
   ATP + H+ + NMN → NAD+ + Diphosphate  (cytosol)
   Genes: g.239977.CDS.580

4. NMN phosphatase
   ADP + H+ + NMN → ATP + N-Ribosylnicotinamide  (cytosol)
   Genes: g.239977.CDS.1881

5. nicotinamidase, EC 3.5.1.19
   H2O + Nicotinamide → Nicotinate + Ammonium  (cytosol)
   Genes: g.239977.CDS.914

6. NAPRTase, EC 2.4.2.11
   H+ + Nicotinate + 5-Phospho-alpha-D-ribose 1-diphosphate → Nicotinate D-ribonucleotide + Diphosphate  (cytosol)
   Genes: g.239977.CDS.1581

7. Nicotinate-Nucleotide Adenylyltransferase, EC 2.7.7.1, 2.7.7.18
   ATP + H+ + Nicotinate D-ribonucleotide → Deamino-NAD+ + Diphosphate  (cytosol)
   Genes: g.239977.CDS.580 or g.239977.CDS.580

8. NAD synthase (nh3), EC 6.3.1.5, 6.3.5.1
   ATP + Deamino-NAD+ + Ammonium → AMP + H+ + NAD+ + Diphosphate  (cytosol)
   Genes: g.239977.CDS.899

9. NAD Synthase (Glutamine-Hydrolysing), EC 6.3.5.1
   ATP + Deamino-NAD+ + L-glutamine + H2O → AMP + L-glutamate(1-) + H+ + NAD+ + Diphosphate  (cytosol)
   Genes: g.239977.CDS.899

10. Nicotinate-nucleotide dimethylbenzimidazole phosphoribosyltransferase, EC 2.4.2.21
   5,6-Dimethylbenzimidazole + Nicotinate D-ribonucleotide → N1-(5-Phospho-alpha-D-ribosyl)-5,6-dimethylbenzimidazole + H+ + Nicotinate  (cytosol)
   Genes: unknown gene

11. Nicotinate-Nucleotide Diphosphorylase (Carboxylating), EC 2.4.2.19
   2 H+ + 5-Phospho-alpha-D-ribose 1-diphosphate + quinolinate(2-) → CO2 + Nicotinate D-ribonucleotide + Diphosphate  (cytosol)
   Genes: g.239977.CDS.645

12. NAD(P) transhydrogenase (B-specific)
   NAD+ + NADPH ⇌ NADH + NADP+  (cytosol)
   Genes: (g.239977.CDS.189 or g.239977.CDS.341) or g.239977.CDS.970

13. NAD(P) transhydrogenase, EC 1.6.1.1
   2 H+ [extracellular space] + NADH [cytosol] + NADP+ [cytosol] → 2 H+ [cytosol] + NAD+ [cytosol] + NADPH [cytosol]
   Genes: g.239977.CDS.970 and (g.239977.CDS.189 or g.239977.CDS.341)

Subsystem: NAD metabolism